AGORA2 Bacillus atrophaeus DJHJ8: Glycerophospholipid metabolism (part 2 of 2)
Organism: Bacillus atrophaeus DJHJ8
179 reactions and 33 genes.

87. anteisoheptadecanoyl-Phosphatidylglycerophosphate phosphohydrolase (PGPPAI17), EC 3.1.3.27
   H2O + Phosphatidylglycerophosphate (14-methyl-hexadecanoyl, anteiso-C17) → Phosphatidylglycerol (14-methyl-hexadecanoyl, anteiso-C17) + phosphate  (cytosol)

88. anteisoheptadecanoyl-CDPdiacylglycerol-serine O-phosphatidyltransferase (PSSAAI17), EC 2.7.8.8
   CDP-1,2-dianteisoheptadecanoylglycerol (14-methyl-hexadecanoyl, anteiso-C17) + L-serine → CMP + H+ + Phosphatidylserine (14-methyl-hexadecanoyl, anteiso-C17)  (cytosol)
   Genes: Bacillus_atrophaeus_DJHJ8__.RAST.CDS.3465

89. anteisoheptadecanoyl-phosphatidylserine decarboxylase (PSDAI17), EC 4.1.1.65
   H+ + Phosphatidylserine (14-methyl-hexadecanoyl, anteiso-C17) → CO2 + Phosphatidylethanolamine (14-methyl-hexadecanoyl, anteiso-C17)  (cytosol)
   Genes: Bacillus_atrophaeus_DJHJ8__.RAST.CDS.3467

90. isotetradecanoyl-glycerol-3-phosphate O-acyltransferase (G3PATI14), EC 2.3.1.15
   Glycerol 3-phosphate + H+ + fa1coa,Iso-C14:0 CoA Isotetradecanoyl-CoA → 1-isotetradecanoyl-sn-glycerol 3-phosphate (12-methyl-tridecanoyl, iso-C14) + CoA  (cytosol)
   Genes: Bacillus_atrophaeus_DJHJ8__.RAST.CDS.1147 and Bacillus_atrophaeus_DJHJ8__.RAST.CDS.1462

91. isotetradecanoyl-1-acylglycerol-3-phosphate O-acyltransferase (ACOAAGPATI14), EC 2.3.1.51
   1-isotetradecanoyl-sn-glycerol 3-phosphate (12-methyl-tridecanoyl, iso-C14) + fa1coa,Iso-C14:0 CoA Isotetradecanoyl-CoA → CoA + H+ + 1,2-diisotetradecanoyl-sn-glycerol 3-phosphate (12-methyl-tridecanoyl, iso-C14)  (cytosol)
   Genes: Bacillus_atrophaeus_DJHJ8__.RAST.CDS.395

92. isotetradecanoyl-phosphatidate cytidylyltransferase (DASYNI14), EC 2.7.7.41
   CTP + H+ + 1,2-diisotetradecanoyl-sn-glycerol 3-phosphate (12-methyl-tridecanoyl, iso-C14) → CDP-1,2-diisotetradecanoylglycerol (12-methyl-tridecanoyl, iso-C14) + Diphosphate  (cytosol)
   Genes: Bacillus_atrophaeus_DJHJ8__.RAST.CDS.1213

93. isotetradecanoyl-CDPdiacylglycerolsn-glycerol-3-phosphate 3-phosphatidyltransferase (PGSAI14), EC 2.7.8.5
   CDP-1,2-diisotetradecanoylglycerol (12-methyl-tridecanoyl, iso-C14) + Glycerol 3-phosphate → CMP + H+ + Phosphatidylglycerophosphate (12-methyltridecanoyl, iso-C14)  (cytosol)
   Genes: Bacillus_atrophaeus_DJHJ8__.RAST.CDS.1250

94. isotetradecanoyl-CDPdiacylglycerol-serine O-phosphatidyltransferase (PSSAI14), EC 2.7.8.8
   CDP-1,2-diisotetradecanoylglycerol (12-methyl-tridecanoyl, iso-C14) + L-serine → CMP + H+ + Phosphatidylserine (12-methyl-tridecanoyl, iso-C14)  (cytosol)
   Genes: Bacillus_atrophaeus_DJHJ8__.RAST.CDS.3465

95. isotetradecanoyl-phosphatidylserine decarboxylase (PSDI14), EC 4.1.1.65
   H+ + Phosphatidylserine (12-methyl-tridecanoyl, iso-C14) → CO2 + Phosphatidylethanolamine (12-methyl-tridecanoyl, iso-C14)  (cytosol)
   Genes: Bacillus_atrophaeus_DJHJ8__.RAST.CDS.3467

96. isopentadecanoyl-glycerol-3-phosphate O-acyltransferase (G3PATI15), EC 2.3.1.15
   Glycerol 3-phosphate + H+ + fa3coa,Iso-C15:0 CoA Isopentadecanoyl-CoA → 1-isopentadecanoyl-sn-glycerol 3-phosphate (13-methyl-tetradecanoyl, iso-C15) + CoA  (cytosol)
   Genes: Bacillus_atrophaeus_DJHJ8__.RAST.CDS.1462 and Bacillus_atrophaeus_DJHJ8__.RAST.CDS.1147

97. isopentadecanoyl-1-acylglycerol-3-phosphate O-acyltransferase (ACOAAGPATI15), EC 2.3.1.51
   1-isopentadecanoyl-sn-glycerol 3-phosphate (13-methyl-tetradecanoyl, iso-C15) + fa3coa,Iso-C15:0 CoA Isopentadecanoyl-CoA → CoA + H+ + 1,2-diisopentadecanoyl-sn-glycerol 3-phosphate (13-methyl-tetradecanoyl, iso-C15)  (cytosol)
   Genes: Bacillus_atrophaeus_DJHJ8__.RAST.CDS.395

98. isopentadecanoyl-phosphatidate cytidylyltransferase (DASYNI15), EC 2.7.7.41
   CTP + H+ + 1,2-diisopentadecanoyl-sn-glycerol 3-phosphate (13-methyl-tetradecanoyl, iso-C15) → CDP-1,2-diisopentadecanoylglycerol (13-methyl-tetradecanoyl, iso-C15) + Diphosphate  (cytosol)
   Genes: Bacillus_atrophaeus_DJHJ8__.RAST.CDS.1213

99. isopentadecanoyl-CDPdiacylglycerolsn-glycerol-3-phosphate 3-phosphatidyltransferase (PGSAI15), EC 2.7.8.5
   CDP-1,2-diisopentadecanoylglycerol (13-methyl-tetradecanoyl, iso-C15) + Glycerol 3-phosphate → CMP + H+ + Phosphatidylglycerophosphate (13-methyltetradecanoyl, iso-C15)  (cytosol)
   Genes: Bacillus_atrophaeus_DJHJ8__.RAST.CDS.1250

100. isopentadecanoyl-CDPdiacylglycerol-serine O-phosphatidyltransferase (PSSAI15), EC 2.7.8.8
   CDP-1,2-diisopentadecanoylglycerol (13-methyl-tetradecanoyl, iso-C15) + L-serine → CMP + H+ + Phosphatidylserine (13-methyl-tetradecanoyl, iso-C15)  (cytosol)
   Genes: Bacillus_atrophaeus_DJHJ8__.RAST.CDS.3465

101. isopentadecanoyl-phosphatidylserine decarboxylase (PSDI15), EC 4.1.1.65
   H+ + Phosphatidylserine (13-methyl-tetradecanoyl, iso-C15) → CO2 + Phosphatidylethanolamine (13-methyl-tetradecanoyl, iso-C15)  (cytosol)
   Genes: Bacillus_atrophaeus_DJHJ8__.RAST.CDS.3467

102. isohexadecanoyl-glycerol-3-phosphate O-acyltransferase (G3PATI16), EC 2.3.1.15
   Glycerol 3-phosphate + H+ + fa6coa,Iso-C16:0 CoA Isohexadecanoyl-CoA → 1-isohexadecanoyl-sn-glycerol 3-phosphate (14-methyl-pentadecanoyl, iso-C16) + CoA  (cytosol)
   Genes: Bacillus_atrophaeus_DJHJ8__.RAST.CDS.1147 and Bacillus_atrophaeus_DJHJ8__.RAST.CDS.1462

103. isohexadecanoyl-1-acylglycerol-3-phosphate O-acyltransferase (ACOAAGPATI16), EC 2.3.1.51
   1-isohexadecanoyl-sn-glycerol 3-phosphate (14-methyl-pentadecanoyl, iso-C16) + fa6coa,Iso-C16:0 CoA Isohexadecanoyl-CoA → CoA + H+ + 1,2-diisohexadecanoyl-sn-glycerol 3-phosphate (14-methyl-pentadecanoyl, iso-C16)  (cytosol)
   Genes: Bacillus_atrophaeus_DJHJ8__.RAST.CDS.395

104. isohexadecanoyl-phosphatidate cytidylyltransferase (DASYNI16), EC 2.7.7.41
   CTP + H+ + 1,2-diisohexadecanoyl-sn-glycerol 3-phosphate (14-methyl-pentadecanoyl, iso-C16) → CDP-1,2-diisohexadecanoylglycerol (14-methyl-pentadecanoyl, iso-C16) + Diphosphate  (cytosol)
   Genes: Bacillus_atrophaeus_DJHJ8__.RAST.CDS.1213

105. isohexadecanoyl-CDPdiacylglycerolsn-glycerol-3-phosphate 3-phosphatidyltransferase (PGSAI16), EC 2.7.8.5
   CDP-1,2-diisohexadecanoylglycerol (14-methyl-pentadecanoyl, iso-C16) + Glycerol 3-phosphate → CMP + H+ + Phosphatidylglycerophosphate (14-methylpentadecanoyl, iso-C16)  (cytosol)
   Genes: Bacillus_atrophaeus_DJHJ8__.RAST.CDS.1250

106. isohexadecanoyl-CDPdiacylglycerol-serine O-phosphatidyltransferase (PSSAI16), EC 2.7.8.8
   CDP-1,2-diisohexadecanoylglycerol (14-methyl-pentadecanoyl, iso-C16) + L-serine → CMP + H+ + Phosphatidylserine (14-methyl-pentadecanoyl, iso-C16)  (cytosol)
   Genes: Bacillus_atrophaeus_DJHJ8__.RAST.CDS.3465

107. isohexadecanoyl-phosphatidylserine decarboxylase (PSDI16), EC 4.1.1.65
   H+ + Phosphatidylserine (14-methyl-pentadecanoyl, iso-C16) → CO2 + Phosphatidylethanolamine (14-methyl-pentadecanoyl, iso-C16)  (cytosol)
   Genes: Bacillus_atrophaeus_DJHJ8__.RAST.CDS.3467

108. isoheptadecanoyl-glycerol-3-phosphate O-acyltransferase (G3PATI17), EC 2.3.1.15
   Glycerol 3-phosphate + fa11coa, Iso-C17:0 CoA Isoheptadecanoyl-CoA → 1-isoheptadecanoyl-sn-glycerol 3-phosphate (15-methyl-hexadecanoyl, iso-C17) + CoA  (cytosol)
   Genes: Bacillus_atrophaeus_DJHJ8__.RAST.CDS.1462 and Bacillus_atrophaeus_DJHJ8__.RAST.CDS.1147

109. isoheptadecanoyl-1-acylglycerol-3-phosphate O-acyltransferase (ACOAAGPATI17), EC 2.3.1.51
   1-isoheptadecanoyl-sn-glycerol 3-phosphate (15-methyl-hexadecanoyl, iso-C17) + fa11coa, Iso-C17:0 CoA Isoheptadecanoyl-CoA → CoA + 1,2-diisoheptadecanoyl-sn-glycerol 3-phosphate (15-methyl-hexadecanoyl, iso-C17)  (cytosol)
   Genes: Bacillus_atrophaeus_DJHJ8__.RAST.CDS.395

110. isoheptadecanoyl-phosphatidate cytidylyltransferase (DASYNI17), EC 2.7.7.41
   CTP + H+ + 1,2-diisoheptadecanoyl-sn-glycerol 3-phosphate (15-methyl-hexadecanoyl, iso-C17) → CDP-1,2-diisoheptadecanoylglycerol (15-methyl-hexadecanoyl, iso-C17) + Diphosphate  (cytosol)
   Genes: Bacillus_atrophaeus_DJHJ8__.RAST.CDS.1213

111. isoheptadecanoyl-CDPdiacylglycerolsn-glycerol-3-phosphate 3-phosphatidyltransferase (PGSAI17), EC 2.7.8.5
   CDP-1,2-diisoheptadecanoylglycerol (15-methyl-hexadecanoyl, iso-C17) + Glycerol 3-phosphate → CMP + H+ + Phosphatidylglycerophosphate (15-methyl-hexadecanoyl, iso-C17)  (cytosol)
   Genes: Bacillus_atrophaeus_DJHJ8__.RAST.CDS.1250

112. isoheptadecanoyl-Phosphatidylglycerophosphate phosphohydrolase (PGPPI17), EC 3.1.3.27
   H2O + Phosphatidylglycerophosphate (15-methyl-hexadecanoyl, iso-C17) → Phosphatidylglycerol (15-methyl-hexadecanoyl, iso-C17) + phosphate  (cytosol)

113. isoheptadecanoyl-CDPdiacylglycerol-serine O-phosphatidyltransferase (PSSAI17), EC 2.7.8.8
   CDP-1,2-diisoheptadecanoylglycerol (15-methyl-hexadecanoyl, iso-C17) + L-serine → CMP + H+ + Phosphatidylserine (15-methyl-hexadecanoyl, iso-C17)  (cytosol)
   Genes: Bacillus_atrophaeus_DJHJ8__.RAST.CDS.3465

114. isoheptadecanoyl-phosphatidylserine decarboxylase (PSDI17), EC 4.1.1.65
   H+ + Phosphatidylserine (15-methyl-hexadecanoyl, iso-C17) → CO2 + Phosphatidylethanolamine (15-methyl-hexadecanoyl, iso-C17)  (cytosol)
   Genes: Bacillus_atrophaeus_DJHJ8__.RAST.CDS.3467

115. glycerol-3-phosphate cytidylyltransferase (G3PCT), EC 2.7.7.39
   CTP + Glycerol 3-phosphate + H+ → CDPglycerol + Diphosphate  (cytosol)
   Genes: Bacillus_atrophaeus_DJHJ8__.RAST.CDS.2095

116. Glycerol-3-Phosphate Dehydrogenase (NAD) (G3PD1), EC 1.1.1.94
   Glycerol 3-phosphate + NAD+ ⇌ Dihydroxyacetone phosphate + H+ + NADH  (cytosol)
   Genes: Bacillus_atrophaeus_DJHJ8__.RAST.CDS.2938

117. Alkaline Phosphatase (ALKP), EC 3.1.3.1
   Dihydroxyacetone phosphate + H2O → glycerone + phosphate  (cytosol)
   Genes: Bacillus_atrophaeus_DJHJ8__.RAST.CDS.377 or Bacillus_atrophaeus_DJHJ8__.RAST.CDS.3842

118. glycerol-3-phosphate dehydrogenase (NADP) (G3PD2), EC 1.1.1.94
   Glycerol 3-phosphate + NADP+ → Dihydroxyacetone phosphate + H+ + NADPH  (cytosol)
   Genes: Bacillus_atrophaeus_DJHJ8__.RAST.CDS.2938

119. glycerol-3-phosphate dehydrogenase (ubiquinone-8) (G3PD5), EC 1.1.99.5
   Glycerol 3-phosphate + Ubiquinone-8 → Dihydroxyacetone phosphate + Ubiquinol-8  (cytosol)
   Genes: Bacillus_atrophaeus_DJHJ8__.RAST.CDS.366

120. glycerol-3-phosphate dehydrogenase (menaquinone-8) (G3PD6), EC 1.1.99.5
   Glycerol 3-phosphate + Menaquinone 8 → Dihydroxyacetone phosphate + Menaquinol 8  (cytosol)
   Genes: Bacillus_atrophaeus_DJHJ8__.RAST.CDS.366

121. glycerol-3-phosphate dehydrogenase (demethylmenaquinone-8) (G3PD7), EC 1.1.99.5
   2-Demethylmenaquinone 8 + Glycerol 3-phosphate → 2-Demethylmenaquinol 8 + Dihydroxyacetone phosphate  (cytosol)
   Genes: Bacillus_atrophaeus_DJHJ8__.RAST.CDS.366

122. glycerol 3 phosphate dehydrogenase FAD irreversible (G3PD8i)
   FAD + Glycerol 3-phosphate → Dihydroxyacetone phosphate + FADH2  (cytosol)
   Genes: Bacillus_atrophaeus_DJHJ8__.RAST.CDS.366

123. Phosphatidylserine syntase (n-C18:0) (PSSA180), EC 2.7.8.8
   CDP-1,2-dioctadecanoylglycerol + L-serine → CMP + H+ + phosphatidylserine (dioctadecanoyl, n-C18:0)  (cytosol)
   Genes: Bacillus_atrophaeus_DJHJ8__.RAST.CDS.3465

124. Phosphatidylserine decarboxylase (n-C18:0) (PSD180), EC 4.1.1.65
   H+ + phosphatidylserine (dioctadecanoyl, n-C18:0) → CO2 + phosphatidylethanolamine (dioctadecanoyl, n-C18:0)  (cytosol)
   Genes: Bacillus_atrophaeus_DJHJ8__.RAST.CDS.3467

125. anteisopentadecanoyl-UDP-glucosyltransferase (monoglucosyl) (AIPDUDPMG)
   1,2-Dianteisopentadecanoyl-sn-glycerol + UDPglucose ⇌ H+ + Monoglucosyl-1,2 dianteisopentadecanoylglycerol + UDP  (cytosol)
   Genes: Bacillus_atrophaeus_DJHJ8__.RAST.CDS.872 or Bacillus_atrophaeus_DJHJ8__.RAST.CDS.2841

126. anteisopentadecanoyl-UDP-glucosyltransferase (diglucosyl) (AIPDUDPG)
   Monoglucosyl-1,2 dianteisopentadecanoylglycerol + UDPglucose ⇌ Diglucosyl-1,2 dianteisopentadecanoylglycerol + H+ + UDP  (cytosol)
   Genes: Bacillus_atrophaeus_DJHJ8__.RAST.CDS.2841 or Bacillus_atrophaeus_DJHJ8__.RAST.CDS.872

127. apolipoprotein N acyl transferase (APAT), EC 2.3.1.-
   Acetyl-CoA + H2O + 2,3,4,5-Tetrahydrodipicolinate ⇌ N Acetyl L 2 amino 6 oxopimelate + CoA  (cytosol)
   Genes: Bacillus_atrophaeus_DJHJ8__.RAST.CDS.968

128. 6-carboxyhexanoate-CoA ligase (CHCOAL), EC 6.2.1.14
   ATP + CoA + Pimelate → AMP + Pimeloyl-CoA + Diphosphate  (cytosol)
   Genes: Bacillus_atrophaeus_DJHJ8__.RAST.CDS.79

129. diacylglycerol kinase (n-C12:0) (DAGK120), EC 2.7.1.107
   1,2-Diacyl-sn-glycerol (didodecanoyl, n-C12:0) + ATP → ADP + H+ + 1,2-didodecanoyl-sn-glycerol 3-phosphate  (cytosol)
   Genes: Bacillus_atrophaeus_DJHJ8__.RAST.CDS.3203

130. diacylglycerol kinase (n-C14:0) (DAGK140), EC 2.7.1.107
   1,2-Diacyl-sn-glycerol (ditetradecanoyl, n-C14:0) + ATP → ADP + H+ + 1,2-ditetradecanoyl-sn-glycerol 3-phosphate  (cytosol)
   Genes: Bacillus_atrophaeus_DJHJ8__.RAST.CDS.3203

131. diacylglycerol kinase (n-C14:1) (DAGK141), EC 2.7.1.107
   1,2-Diacyl-sn-glycerol (ditetradec-7-enoyl, n-C14:1) + ATP → ADP + H+ + 1,2-ditetradec-7-enoyl-sn-glycerol 3-phosphate  (cytosol)
   Genes: Bacillus_atrophaeus_DJHJ8__.RAST.CDS.3203

132. diacylglycerol kinase (n-C16:0) (DAGK160), EC 2.7.1.107
   1,2-Diacyl-sn-glycerol (dihexadecanoyl, n-C16:0) + ATP → ADP + H+ + 1,2-dihexadecanoyl-sn-glycerol 3-phosphate  (cytosol)
   Genes: Bacillus_atrophaeus_DJHJ8__.RAST.CDS.3203

133. diacylglycerol kinase (n-C16:1) (DAGK161), EC 2.7.1.107
   1,2-Diacyl-sn-glycerol (dihexadec-9-enoyl, n-C16:1) + ATP → ADP + H+ + 1,2-dihexadec-9-enoyl-sn-glycerol 3-phosphate  (cytosol)
   Genes: Bacillus_atrophaeus_DJHJ8__.RAST.CDS.3203

134. diacylglycerol kinase (n-C18:0) (DAGK180), EC 2.7.1.107
   1,2-Diacyl-sn-glycerol (dioctadecanoyl, n-C18:0) + ATP → ADP + H+ + 1,2-dioctadecanoyl-sn-glycerol 3-phosphate  (cytosol)
   Genes: Bacillus_atrophaeus_DJHJ8__.RAST.CDS.3203

135. diacylglycerol kinase (n-C18:1) (DAGK181), EC 2.7.1.107
   1,2-Diacyl-sn-glycerol (dioctadec-11-enoyl, n-C18:1) + ATP → ADP + H+ + 1,2-dioctadec-11-enoyl-sn-glycerol 3-phosphate  (cytosol)
   Genes: Bacillus_atrophaeus_DJHJ8__.RAST.CDS.3203

136. Glycerophosphodiester Phosphodiesterase (Glycerophosphocholine) (GPDDA1), EC 3.1.4.2, 3.1.4.46
   sn-Glycero-3-phosphocholine + H2O → Choline + Glycerol 3-phosphate + H+  (cytosol)
   Genes: (Bacillus_atrophaeus_DJHJ8__.RAST.CDS.404 or Bacillus_atrophaeus_DJHJ8__.RAST.CDS.1315 or Bacillus_atrophaeus_DJHJ8__.RAST.CDS.3085) or Bacillus_atrophaeus_DJHJ8__.RAST.CDS.3448

137. anteisoheptadecanoyl-Diacylglycerol kinase (IAHDGK), EC 2.7.1.107
   1,2-Dianteisoheptadecanoyl-sn-glycerol + ATP → ADP + H+ + 1,2-dianteisoheptadecanoyl-sn-glycerol 3-phosphate (14-methyl-hexadecanoyl, anteiso-C17)  (cytosol)
   Genes: Bacillus_atrophaeus_DJHJ8__.RAST.CDS.3203

138. anteisopentadecanoyl-Diacylglycerol kinase (IAPDGK), EC 2.7.1.107
   1,2-Dianteisopentadecanoyl-sn-glycerol + ATP → ADP + H+ + 1,2-dianteisopentadecanoyl-sn-glycerol 3-phosphate (12-methyl-tetradecanoyl, anteiso-C15)  (cytosol)
   Genes: Bacillus_atrophaeus_DJHJ8__.RAST.CDS.3203

139. isoheptadecanoyl-Diacylglycerol kinase (IHDGK), EC 2.7.1.107
   1,2-Diisoheptadecanoyl-sn-glycerol + ATP → ADP + H+ + 1,2-diisoheptadecanoyl-sn-glycerol 3-phosphate (15-methyl-hexadecanoyl, iso-C17)  (cytosol)
   Genes: Bacillus_atrophaeus_DJHJ8__.RAST.CDS.3203

140. isohexadecanoyl-Diacylglycerol kinase (IHXDGK), EC 2.7.1.107
   1,2-Diisohexadecanoyl-sn-glycerol + ATP → ADP + H+ + 1,2-diisohexadecanoyl-sn-glycerol 3-phosphate (14-methyl-pentadecanoyl, iso-C16)  (cytosol)
   Genes: Bacillus_atrophaeus_DJHJ8__.RAST.CDS.3203

141. isopentadecanoyl-Diacylglycerol kinase (IPDGK), EC 2.7.1.107
   1,2-Diisopentadecanoyl-sn-glycerol + ATP → ADP + H+ + 1,2-diisopentadecanoyl-sn-glycerol 3-phosphate (13-methyl-tetradecanoyl, iso-C15)  (cytosol)
   Genes: Bacillus_atrophaeus_DJHJ8__.RAST.CDS.3203

142. isotetradecanoyl-Diacylglycerol kinase (ITDGK), EC 2.7.1.107
   1,2-Diisotetradecanoyl-sn-glycerol + ATP → ADP + H+ + 1,2-diisotetradecanoyl-sn-glycerol 3-phosphate (12-methyl-tridecanoyl, iso-C14)  (cytosol)
   Genes: Bacillus_atrophaeus_DJHJ8__.RAST.CDS.3203

143. Lysophospholipase L1 (2-acylglycerophosphoethanolamine, n-C12:0) (LPLIPAL1E120), EC 3.1.1.5
   1-Acyl-sn-glycero-3-phosphoethanolamine (n-C12:0) + H2O → laurate + sn-Glycero-3-phosphoethanolamine + H+  (cytosol)
   Genes: Bacillus_atrophaeus_DJHJ8__.RAST.CDS.52

144. Glycerophosphodiester phosphodiesterase (Glycerophosphoethanolamine) (GPDDA2), EC 3.1.4.46
   sn-Glycero-3-phosphoethanolamine + H2O → Ethanolamine + Glycerol 3-phosphate + H+  (cytosol)
   Genes: (Bacillus_atrophaeus_DJHJ8__.RAST.CDS.3085 or Bacillus_atrophaeus_DJHJ8__.RAST.CDS.404 or Bacillus_atrophaeus_DJHJ8__.RAST.CDS.1315) or Bacillus_atrophaeus_DJHJ8__.RAST.CDS.3448

145. Lysophospholipase L1 (2-acylglycerophosphoethanolamine, n-C14:0) (LPLIPAL1E140), EC 3.1.1.5
   1-Acyl-sn-glycero-3-phosphoethanolamine (n-C14:0) + H2O → sn-Glycero-3-phosphoethanolamine + H+ + tetradecanoate (n-C14:0)  (cytosol)
   Genes: Bacillus_atrophaeus_DJHJ8__.RAST.CDS.52

146. Lysophospholipase L1 (2-acylglycerophosphoethanolamine, n-C14:1) (LPLIPAL1E141), EC 3.1.1.5
   1-Acyl-sn-glycero-3-phosphoethanolamine (n-C14:1) + H2O → sn-Glycero-3-phosphoethanolamine + H+ + tetradecenoate (n-C14:1)  (cytosol)
   Genes: Bacillus_atrophaeus_DJHJ8__.RAST.CDS.52

147. Lysophospholipase L1 (2-acylglycerophosphoethanolamine, n-C16:0) (LPLIPAL1E160), EC 3.1.1.5
   1-Acyl-sn-glycero-3-phosphoethanolamine (n-C16:0) + H2O → sn-Glycero-3-phosphoethanolamine + H+ + Hexadecanoate (n-C16:0)  (cytosol)
   Genes: Bacillus_atrophaeus_DJHJ8__.RAST.CDS.52

148. Lysophospholipase L1 (2-acylglycerophosphoethanolamine, n-C16:1) (LPLIPAL1E161), EC 3.1.1.5
   1-Acyl-sn-glycero-3-phosphoethanolamine (n-C16:1) + H2O → sn-Glycero-3-phosphoethanolamine + H+ + Hexadecenoate (n-C16:1)  (cytosol)
   Genes: Bacillus_atrophaeus_DJHJ8__.RAST.CDS.52

149. Lysophospholipase L1 (2-acylglycerophosphoethanolamine, n-C18:0) (LPLIPAL1E180), EC 3.1.1.5
   1-Acyl-sn-glycero-3-phosphoethanolamine (n-C18:0) + H2O → sn-Glycero-3-phosphoethanolamine + H+ + octadecanoate (n-C18:0)  (cytosol)
   Genes: Bacillus_atrophaeus_DJHJ8__.RAST.CDS.52

150. Lysophospholipase L1 (2-acylglycerophosphoethanolamine, n-C18:1) (LPLIPAL1E181), EC 3.1.1.5
   1-Acyl-sn-glycero-3-phosphoethanolamine (n-C18:1) + H2O → sn-Glycero-3-phosphoethanolamine + H+ + octadecenoate (n-C18:1)  (cytosol)
   Genes: Bacillus_atrophaeus_DJHJ8__.RAST.CDS.52

151. Lysophospholipase L1 (2-acylglycerophosphoglycerol, n-C12:0) (LPLIPAL1G120), EC 3.1.1.5
   1-Acyl-sn-glycero-3-phosphoglycerol (n-C12:0) + H2O → laurate + Glycerophosphoglycerol + H+  (cytosol)
   Genes: Bacillus_atrophaeus_DJHJ8__.RAST.CDS.52

152. Glycerophosphodiester phosphodiesterase (Glycerophosphoglycerol) (GPDDA4), EC 3.1.4.46
   Glycerophosphoglycerol + H2O → Glycerol 3-phosphate + Glycerol + H+  (cytosol)
   Genes: (Bacillus_atrophaeus_DJHJ8__.RAST.CDS.404 or Bacillus_atrophaeus_DJHJ8__.RAST.CDS.1315 or Bacillus_atrophaeus_DJHJ8__.RAST.CDS.3085) or Bacillus_atrophaeus_DJHJ8__.RAST.CDS.3448

153. Lysophospholipase L1 (2-acylglycerophosphoglycerol, n-C14:0) (LPLIPAL1G140), EC 3.1.1.5
   1-Acyl-sn-glycero-3-phosphoglycerol (n-C14:0) + H2O → Glycerophosphoglycerol + H+ + tetradecanoate (n-C14:0)  (cytosol)
   Genes: Bacillus_atrophaeus_DJHJ8__.RAST.CDS.52

154. Lysophospholipase L1 (2-acylglycerophosphoglycerol, n-C14:1) (LPLIPAL1G141), EC 3.1.1.5
   1-Acyl-sn-glycero-3-phosphoglycerol (n-C14:1) + H2O → Glycerophosphoglycerol + H+ + tetradecenoate (n-C14:1)  (cytosol)
   Genes: Bacillus_atrophaeus_DJHJ8__.RAST.CDS.52

155. Lysophospholipase L1 (2-acylglycerophosphoglycerol, n-C16:0) (LPLIPAL1G160), EC 3.1.1.5
   1-Acyl-sn-glycero-3-phosphoglycerol (n-C16:0) + H2O → Glycerophosphoglycerol + H+ + Hexadecanoate (n-C16:0)  (cytosol)
   Genes: Bacillus_atrophaeus_DJHJ8__.RAST.CDS.52

156. Lysophospholipase L1 (2-acylglycerophosphoglycerol, n-C16:1) (LPLIPAL1G161), EC 3.1.1.5
   1-Acyl-sn-glycero-3-phosphoglycerol (n-C16:1) + H2O → Glycerophosphoglycerol + H+ + Hexadecenoate (n-C16:1)  (cytosol)
   Genes: Bacillus_atrophaeus_DJHJ8__.RAST.CDS.52

157. Lysophospholipase L1 (2-acylglycerophosphoglycerol, n-C18:0) (LPLIPAL1G180), EC 3.1.1.5
   1-Acyl-sn-glycero-3-phosphoglycerol (n-C18:0) + H2O → Glycerophosphoglycerol + H+ + octadecanoate (n-C18:0)  (cytosol)
   Genes: Bacillus_atrophaeus_DJHJ8__.RAST.CDS.52

158. Lysophospholipase L1 (2-acylglycerophosphoglycerol, n-C18:1) (LPLIPAL1G181), EC 3.1.1.5
   1-Acyl-sn-glycero-3-phosphoglycerol (n-C18:1) + H2O → Glycerophosphoglycerol + H+ + octadecenoate (n-C18:1)  (cytosol)
   Genes: Bacillus_atrophaeus_DJHJ8__.RAST.CDS.52

159. Lysophospholipase L2 (2-acylglycerophosphotidate, n-C12:0) (LPLIPAL2A120), EC 3.1.1.5
   2-dodecanoyl-sn-glycerol 3-phosphate + H2O → laurate + Glycerol 3-phosphate + 2 H+  (cytosol)
   Genes: Bacillus_atrophaeus_DJHJ8__.RAST.CDS.52

160. Lysophospholipase L2 (2-acylglycerophosphotidate, n-C14:0) (LPLIPAL2A140), EC 3.1.1.5
   2-tetradecanoyl-sn-glycerol 3-phosphate + H2O → Glycerol 3-phosphate + 2 H+ + tetradecanoate (n-C14:0)  (cytosol)
   Genes: Bacillus_atrophaeus_DJHJ8__.RAST.CDS.52

161. Lysophospholipase L2 (2-acylglycerophosphotidate, n-C14:1) (LPLIPAL2A141), EC 3.1.1.5
   2-tetradec-7-enoyl-sn-glycerol 3-phosphate + H2O → Glycerol 3-phosphate + 2 H+ + tetradecenoate (n-C14:1)  (cytosol)
   Genes: Bacillus_atrophaeus_DJHJ8__.RAST.CDS.52

162. Lysophospholipase L2 (2-acylglycerophosphotidate, n-C16:0) (LPLIPAL2A160), EC 3.1.1.5
   2-hexadecanoyl-sn-glycerol 3-phosphate + H2O → Glycerol 3-phosphate + 2 H+ + Hexadecanoate (n-C16:0)  (cytosol)
   Genes: Bacillus_atrophaeus_DJHJ8__.RAST.CDS.52

163. Lysophospholipase L2 (2-acylglycerophosphotidate, n-C16:1) (LPLIPAL2A161), EC 3.1.1.5
   2-hexadec-9-enoyl-sn-glycerol 3-phosphate + H2O → Glycerol 3-phosphate + 2 H+ + Hexadecenoate (n-C16:1)  (cytosol)
   Genes: Bacillus_atrophaeus_DJHJ8__.RAST.CDS.52

164. Lysophospholipase L2 (2-acylglycerophosphotidate, n-C18:0) (LPLIPAL2A180), EC 3.1.1.5
   2-octadecanoyl-sn-glycerol 3-phosphate + H2O → Glycerol 3-phosphate + 2 H+ + octadecanoate (n-C18:0)  (cytosol)
   Genes: Bacillus_atrophaeus_DJHJ8__.RAST.CDS.52

165. Lysophospholipase L2 (2-acylglycerophosphotidate, n-C18:1) (LPLIPAL2A181), EC 3.1.1.5
   2-octadec-11-enoyl-sn-glycerol 3-phosphate + H2O → Glycerol 3-phosphate + 2 H+ + octadecenoate (n-C18:1)  (cytosol)
   Genes: Bacillus_atrophaeus_DJHJ8__.RAST.CDS.52

166. Lysophospholipase L2 (2-acylglycerophosphoethanolamine, n-C12:0) (LPLIPAL2E120), EC 3.1.1.5
   2-Acyl-sn-glycero-3-phosphoethanolamine (n-C12:0) + H2O → laurate + sn-Glycero-3-phosphoethanolamine + H+  (cytosol)
   Genes: Bacillus_atrophaeus_DJHJ8__.RAST.CDS.52

167. Lysophospholipase L2 (2-acylglycerophosphoethanolamine, n-C14:0) (LPLIPAL2E140), EC 3.1.1.5
   2-Acyl-sn-glycero-3-phosphoethanolamine (n-C14:0) + H2O → sn-Glycero-3-phosphoethanolamine + H+ + tetradecanoate (n-C14:0)  (cytosol)
   Genes: Bacillus_atrophaeus_DJHJ8__.RAST.CDS.52

168. Lysophospholipase L2 (2-acylglycerophosphoethanolamine, n-C14:1) (LPLIPAL2E141), EC 3.1.1.5
   2-Acyl-sn-glycero-3-phosphoethanolamine (n-C14:1) + H2O → sn-Glycero-3-phosphoethanolamine + H+ + tetradecenoate (n-C14:1)  (cytosol)
   Genes: Bacillus_atrophaeus_DJHJ8__.RAST.CDS.52

169. Lysophospholipase L2 (2-acylglycerophosphoethanolamine, n-C16:0) (LPLIPAL2E160), EC 3.1.1.5
   2-Acyl-sn-glycero-3-phosphoethanolamine (n-C16:0) + H2O → sn-Glycero-3-phosphoethanolamine + H+ + Hexadecanoate (n-C16:0)  (cytosol)
   Genes: Bacillus_atrophaeus_DJHJ8__.RAST.CDS.52

170. Lysophospholipase L2 (2-acylglycerophosphoethanolamine, n-C16:1) (LPLIPAL2E161), EC 3.1.1.5
   2-Acyl-sn-glycero-3-phosphoethanolamine (n-C16:1) + H2O → sn-Glycero-3-phosphoethanolamine + H+ + Hexadecenoate (n-C16:1)  (cytosol)
   Genes: Bacillus_atrophaeus_DJHJ8__.RAST.CDS.52

171. Lysophospholipase L2 (2-acylglycerophosphoethanolamine, n-C18:0) (LPLIPAL2E180), EC 3.1.1.5
   2-Acyl-sn-glycero-3-phosphoethanolamine (n-C18:0) + H2O → sn-Glycero-3-phosphoethanolamine + H+ + octadecanoate (n-C18:0)  (cytosol)
   Genes: Bacillus_atrophaeus_DJHJ8__.RAST.CDS.52

172. Lysophospholipase L2 (2-acylglycerophosphoethanolamine, n-C18:1) (LPLIPAL2E181), EC 3.1.1.5
   2-Acyl-sn-glycero-3-phosphoethanolamine (n-C18:1) + H2O → sn-Glycero-3-phosphoethanolamine + H+ + octadecenoate (n-C18:1)  (cytosol)
   Genes: Bacillus_atrophaeus_DJHJ8__.RAST.CDS.52

173. Lysophospholipase L2 (2-acylglycerophosphoglycerol, n-C12:0) (LPLIPAL2G120), EC 3.1.1.5
   2-Acyl-sn-glycero-3-phosphoglycerol (n-C12:0) + H2O → laurate + Glycerophosphoglycerol + H+  (cytosol)
   Genes: Bacillus_atrophaeus_DJHJ8__.RAST.CDS.52

174. Lysophospholipase L2 (2-acylglycerophosphoglycerol, n-C14:0) (LPLIPAL2G140), EC 3.1.1.5
   2-Acyl-sn-glycero-3-phosphoglycerol (n-C14:0) + H2O → Glycerophosphoglycerol + H+ + tetradecanoate (n-C14:0)  (cytosol)
   Genes: Bacillus_atrophaeus_DJHJ8__.RAST.CDS.52

175. Lysophospholipase L2 (2-acylglycerophosphoglycerol, n-C14:1) (LPLIPAL2G141), EC 3.1.1.5
   2-Acyl-sn-glycero-3-phosphoglycerol (n-C14:1) + H2O → Glycerophosphoglycerol + H+ + tetradecenoate (n-C14:1)  (cytosol)
   Genes: Bacillus_atrophaeus_DJHJ8__.RAST.CDS.52

176. Lysophospholipase L2 (2-acylglycerophosphoglycerol, n-C16:0) (LPLIPAL2G160), EC 3.1.1.5
   2-Acyl-sn-glycero-3-phosphoglycerol (n-C16:0) + H2O → Glycerophosphoglycerol + H+ + Hexadecanoate (n-C16:0)  (cytosol)
   Genes: Bacillus_atrophaeus_DJHJ8__.RAST.CDS.52

177. Lysophospholipase L2 (2-acylglycerophosphoglycerol, n-C16:1) (LPLIPAL2G161), EC 3.1.1.5
   2-Acyl-sn-glycero-3-phosphoglycerol (n-C16:1) + H2O → Glycerophosphoglycerol + H+ + Hexadecenoate (n-C16:1)  (cytosol)
   Genes: Bacillus_atrophaeus_DJHJ8__.RAST.CDS.52

178. Lysophospholipase L2 (2-acylglycerophosphoglycerol, n-C18:0) (LPLIPAL2G180), EC 3.1.1.5
   2-Acyl-sn-glycero-3-phosphoglycerol (n-C18:0) + H2O → Glycerophosphoglycerol + H+ + octadecanoate (n-C18:0)  (cytosol)
   Genes: Bacillus_atrophaeus_DJHJ8__.RAST.CDS.52

179. Lysophospholipase L2 (2-acylglycerophosphoglycerol, n-C18:1) (LPLIPAL2G181), EC 3.1.1.5
   2-Acyl-sn-glycero-3-phosphoglycerol (n-C18:1) + H2O → Glycerophosphoglycerol + H+ + octadecenoate (n-C18:1)  (cytosol)
   Genes: Bacillus_atrophaeus_DJHJ8__.RAST.CDS.52